Path2Models BMID000000140226: Purine metabolism
Organism: Streptococcus sanguinis (strain SK36)
91 reactions and 114 genes.
The model assigns no subsystems; reactions are grouped by the KEGG pathway of their KEGG reaction, so a group may be only a fragment of its pathway. Arrows are two-way because the pipeline did not curate directions.

1. ATP:pyruvate 2-O-phosphotransferase, EC 2.7.1.40
   pyruvate + ATP <=> H(+) + ADP + phosphoenolpyruvate  (intracellular)
   Genes: SSA_0848 or SSA_1012 or SSA_1016 or MetaCyc_GHEN_847_MONOMER

2. GTP:pyruvate 2-O-phosphotransferase, EC 2.7.1.40
   H(+) + pyruvate + GTP <=> H(+) + GDP(2-) + phosphoenolpyruvate  (intracellular)
   Genes: SSA_0848

3. 2'-Deoxyguanosine 5'-diphosphate:oxidized-thioredoxin 2'-oxidoreductase, EC 1.17.4.1
   thioredoxin + GDP(2-) <=> thioredoxin disulfide + H2O + dGDP  (intracellular)
   Genes: SSA_0768 or SSA_0770

4. ATP:dGMP phosphotransferase, EC 2.7.4.12, 2.7.4.8
   dGDP + ADP <=> ATP + dGMP(2-)  (intracellular)
   Genes: SSA_1851

5. 2'-Deoxyguanosine 5'-monophosphate phosphohydrolase, EC 3.1.3.2, 3.1.3.31, 3.1.3.5, 3.1.3.6, 3.6.1.11
   H2O + dGMP(2-) <=> 2'-deoxyguanosine + phosphate  (intracellular)
   Genes: SSA_1234

6. Deoxyguanosine:orthophosphate ribosyltransferase, EC 2.4.2.1, 2.4.2.4
   guanine + 2-deoxy-alpha-D-ribose 1-phosphate(2-) <=> 2'-deoxyguanosine + phosphate  (intracellular)
   Genes: SSA_1258 or SSA_1259 or MetaCyc_GHEN_1237_MONOMER or MetaCyc_GHEN_1238_MONOMER

7. ATP:deoxyguanosine 5'-phosphotransferase, EC 2.7.1.113, 2.7.1.74
   H(+) + dGMP(2-) + ADP <=> ATP + 2'-deoxyguanosine  (intracellular)
   Genes: SSA_1234

8. 2'-Deoxyguanosine 5'-triphosphate diphosphohydrolase, EC 3.5.4.25, 3.6.1.-, 3.6.1.19, 3.6.1.23, 3.6.1.55, 3.6.1.56
   H2O + dGTP(3-) <=> H(+) + diphosphate(3-) + dGMP(2-)  (intracellular)
   Genes: SSA_1783

9. 5-phosphoribosylamine:diphosphate phospho-alpha-D-ribosyltransferase (glutamate-amidating), EC 2.4.2.14
   H2O + L-glutamine zwitterion + 5-phosphoribosyl diphosphate <=> diphosphate(3-) + 5-phosphonato-D-ribosylaminium(1-) + L-glutamate  (intracellular)
   Genes: SSA_0031 or MetaCyc_GHEN_51_MONOMER

10. Xanthosine-5'-phosphate:L-glutamine amido-ligase (AMP-forming), EC 6.3.4.1, 6.3.5.2
   H2O + 5'-xanthylate(2-) + ATP + L-glutamine zwitterion <=> 2 H(+) + diphosphate(3-) + GMP(3-) + AMP + L-glutamate  (intracellular)
   Genes: SSA_1163 or MetaCyc_GHEN_802_MONOMER or MetaCyc_GHEN_2134_MONOMER or MetaCyc_GHEN_1142_MONOMER

11. 5'-Phosphoribosylformylglycinamide:L-glutamine amido-ligase (ADP-forming), EC 6.3.5.3
   H2O + ATP + L-glutamine zwitterion + N(2)-formyl-N(1)-(5-phospho-D-ribosyl)glycinamide(2-) <=> H(+) + 2-(Formamido)-N1-(5-prime-phosphoribosyl)acetamidine + ADP + L-glutamate + phosphate  (intracellular)
   Genes: SSA_0030 or MetaCyc_GHEN_50_MONOMER

12. 2-(Formamido)-N1-(5-phosphoribosyl)acetamidine cyclo-ligase (ADP-forming), EC 6.3.3.1
   H(+) + ATP + 2-(Formamido)-N1-(5-prime-phosphoribosyl)acetamidine <=> H(+) + 5-amino-1-(5-phosphonato-D-ribosyl)imidazol-3-ium + ADP + phosphate  (intracellular)
   Genes: SSA_0032 or MetaCyc_GHEN_52_MONOMER

13. 5-amino-1-(5-phospho-D-ribosyl)imidazole:carbon-dioxide ligase (ADP-forming), EC 6.3.4.18
   2 H(+) + 5-carboxylatoamino-1-(5-O-phosphonato-D-ribosyl)imidazole(3-) + ADP + phosphate <=> ATP + 5-amino-1-(5-phosphonato-D-ribosyl)imidazol-3-ium + bicarbonate  (intracellular)
   Genes: SSA_0040 or MetaCyc_GHEN_59_MONOMER

14. 1-(5-phospho-D-ribosyl)-5-amino-4-imidazolecarboxylate carboxy-lyase, EC 4.1.1.21
   2 H(+) + 5-amino-1-(5-phosphonato-D-ribosyl)imidazole-4-carboxylate <=> CO(2) + 5-amino-1-(5-phosphonato-D-ribosyl)imidazol-3-ium  (intracellular)
   Genes: MetaCyc_GHEN_58_MONOMER or MetaCyc_GHEN_59_MONOMER

15. ATP:carbamate phosphotransferase, EC 2.7.2.2
   2 H(+) + carbamoyl phosphate(2-) + ADP <=> CO(2) + NH4(+) + ATP  (intracellular)
   Genes: SSA_0739 or MetaCyc_GHEN_744_MONOMER

16. R04732, EC 4.1.1.-
   H(+) + CO(2) + 4-aminoimidazole <=> H(+) + 5-Amino-4-imidazole carboxylate  (intracellular)

17. R04857, EC 3.5.3.-
   H(+) + H(+) + H2O + 4-ureido-5-imidazole carboxylate <=> CO(2) + NH4(+) + 5-Amino-4-imidazole carboxylate  (intracellular)

18. Xanthosine-5'-phosphate:ammonia ligase (AMP-forming), EC 6.3.4.1, 6.3.5.2
   2 H(+) + diphosphate(3-) + GMP(3-) + AMP <=> NH4(+) + 5'-xanthylate(2-) + ATP  (intracellular)
   Genes: SSA_1163 or MetaCyc_GHEN_1142_MONOMER

19. Deoxyadenosine aminohydrolase, EC 3.5.4.17, 3.5.4.4
   H(+) + H2O + 2'-deoxyadenosine <=> NH4(+) + 2'-deoxyinosine  (intracellular)

20. Deoxyinosine:orthophosphate ribosyltransferase, EC 2.4.2.1, 2.4.2.4
   hypoxanthine + 2-deoxy-alpha-D-ribose 1-phosphate(2-) <=> phosphate + 2'-deoxyinosine  (intracellular)
   Genes: SSA_1258 or SSA_1259 or MetaCyc_GHEN_1237_MONOMER or MetaCyc_GHEN_1238_MONOMER

21. Adenosine aminohydrolase, EC 3.5.4.4
   H(+) + H2O + adenosine <=> NH4(+) + inosine  (intracellular)

22. Inosine 5'-monophosphate phosphohydrolase, EC 3.1.3.1, 3.1.3.31, 3.1.3.5
   inosine + phosphate <=> IMP(2-) + H2O  (intracellular)
   Genes: SSA_1234 or MetaCyc_GHEN_1213_MONOMER

23. IMP:L-aspartate ligase (GDP-forming), EC 6.3.4.4
   H(+) + IMP(2-) + L-aspartate(1-) + GTP <=> 2 H(+) + GDP(2-) + N(6)-(1,2-dicarboxylatoethyl)-AMP(4-) + phosphate  (intracellular)
   Genes: SSA_2185 or MetaCyc_GHEN_2154_MONOMER

24. N6-(1,2-dicarboxyethyl)AMP AMP-lyase (fumarate-forming), EC 4.3.2.2
   AMP + fumarate(2-) <=> N(6)-(1,2-dicarboxylatoethyl)-AMP(4-)  (intracellular)
   Genes: SSA_0046 or MetaCyc_GHEN_65_MONOMER

25. ATP:GMP phosphotransferase, EC 2.7.4.8
   H(+) + GMP(3-) + ATP <=> GDP(2-) + ADP  (intracellular)
   Genes: SSA_1851 or MetaCyc_GHEN_1825_MONOMER

26. polyribonucleotide:phosphate guanylyltransferase, EC 2.7.7.8
   A 3'-phosphopolynucleotide + phosphate <=> GDP(2-) + A 3'-phosphopolynucleotide  (intracellular)
   Genes: SSA_2049

27. polyribonucleotide:phosphate adenylyltransferase, EC 2.7.7.8
   A 3'-phosphopolynucleotide + phosphate <=> A 3'-phosphopolynucleotide + ADP  (intracellular)
   Genes: SSA_2049

28. ATP:polynucleotide adenylyltransferase, EC 2.7.7.19, 2.7.7.48, 2.7.7.6
   ATP + A 3'-phosphopolynucleotide <=> diphosphate(3-) + A 3'-phosphopolynucleotide  (intracellular)
   Genes: SSA_0132 or SSA_0176 or SSA_0177 or SSA_1850 or SSA_1996

29. GTP:RNA guanylyltransferase (DNA-directed), EC 2.7.7.48, 2.7.7.6
   A 3'-phosphopolynucleotide + GTP <=> diphosphate(3-) + A 3'-phosphopolynucleotide  (intracellular)
   Genes: SSA_0132 or SSA_0176 or SSA_0177 or SSA_1850 or SSA_1996

30. Deoxyadenosine 5'-triphosphate:DNA deoxynucleotidyltransferase (DNA-directed), EC 2.7.7.7
   diphosphate(3-) + DNA <=> dATP + DNA  (intracellular)
   Genes: SSA_0002 or SSA_0100 or SSA_0720 or SSA_0846 or SSA_0997 or SSA_1721 or SSA_2066

31. 2'-Deoxyadenosine 5'-triphosphate:oxydized-thioredoxin 2'-oxidoreductase, EC 1.17.4.2
   thioredoxin + ATP <=> thioredoxin disulfide + H2O + dATP  (intracellular)
   Genes: SSA_2230

32. dATP:pyruvate 2-O-phosphotransferase, EC 2.7.1.40
   pyruvate + dATP <=> H(+) + dADP + phosphoenolpyruvate  (intracellular)
   Genes: SSA_0848

33. 2'-Deoxyadenosine 5'-diphosphate:oxidized-thioredoxin 2'-oxidoreductase, EC 1.17.4.1
   thioredoxin + ADP <=> thioredoxin disulfide + H2O + dADP  (intracellular)
   Genes: SSA_0768 or SSA_0770 or MetaCyc_GHEN_770_MONOMER or MetaCyc_GHEN_772_MONOMER

34. ATP:dAMP phosphotransferase, EC 2.7.4.11, 2.7.4.3
   dADP + ADP <=> ATP + dAMP  (intracellular)
   Genes: SSA_0128

35. 2'-Deoxyadenosine 5'-monophosphate phosphohydrolase, EC 3.1.3.5
   H2O + dAMP <=> 2'-deoxyadenosine + phosphate  (intracellular)
   Genes: SSA_1234

36. Deoxyadenosine:orthophosphate ribosyltransferase, EC 2.4.2.1, 2.4.2.4
   adenine + 2-deoxy-alpha-D-ribose 1-phosphate(2-) <=> 2'-deoxyadenosine + phosphate  (intracellular)
   Genes: SSA_1258 or SSA_1259

37. ATP:deoxyadenosine 5'-phosphotransferase, EC 2.7.1.74, 2.7.1.76
   H(+) + dAMP + ADP <=> ATP + 2'-deoxyadenosine  (intracellular)
   Genes: SSA_1234

38. ATP:dADP phosphotransferase, EC 2.7.4.6
   ATP + dADP <=> dATP + ADP  (intracellular)
   Genes: SSA_0848

39. 2'-Deoxyguanosine 5'-triphosphate:oxydized-thioredoxin 2'-oxidoreductase, EC 1.17.4.2
   thioredoxin + GTP <=> thioredoxin disulfide + H2O + dGTP(3-)  (intracellular)
   Genes: SSA_2230

40. Deoxyguanosine 5'-triphosphate:DNA deoxynucleotidyltransferase (DNA-directed), EC 2.7.7.7
   diphosphate(3-) + DNA <=> dGTP(3-) + DNA  (intracellular)
   Genes: SSA_0002 or SSA_0100 or SSA_0720 or SSA_0846 or SSA_0997 or SSA_1721 or SSA_2066

41. dGTP:pyruvate 2-O-phosphotransferase, EC 2.7.1.40
   pyruvate + dGTP(3-) <=> H(+) + dGDP + phosphoenolpyruvate  (intracellular)
   Genes: SSA_0848

42. ATP:dGDP phosphotransferase, EC 2.7.4.6
   H(+) + ATP + dGDP <=> dGTP(3-) + ADP  (intracellular)
   Genes: SSA_0848

43. AMP:diphosphate phospho-D-ribosyltransferase, EC 2.4.2.7, 2.4.2.8
   adenine + 5-phosphoribosyl diphosphate <=> diphosphate(3-) + AMP  (intracellular)
   Genes: SSA_1421 or MetaCyc_GHEN_1395_MONOMER

44. IMP:diphosphate phospho-D-ribosyltransferase, EC 2.4.2.8
   hypoxanthine + 5-phosphoribosyl diphosphate <=> diphosphate(3-) + IMP(2-)  (intracellular)
   Genes: SSA_0014 or MetaCyc_GHEN_13_MONOMER

45. IMP:NAD+ oxidoreductase, EC 1.1.1.205
   H(+) + NADH(2-) + 5'-xanthylate(2-) <=> IMP(2-) + H2O + NAD(+)  (intracellular)
   Genes: SSA_2374 or MetaCyc_GHEN_2336_MONOMER

46. Inosine 5'-triphosphate pyrophosphohydrolase, EC 3.6.1.-, 3.6.1.19, 3.6.1.8
   H2O + ITP(3-) <=> H(+) + diphosphate(3-) + IMP(2-)  (intracellular)
   Genes: SSA_1783

47. IMP 1,2-hydrolase (decyclizing), EC 2.1.2.3, 3.5.4.10
   IMP(2-) + H2O <=> 5-formamido-1-(5-phospho-D-ribosyl)imidazole-4-carboxamide(2-)  (intracellular)
   Genes: SSA_0035 or MetaCyc_GHEN_55_MONOMER

48. 10-Formyltetrahydrofolate:5'-phosphoribosyl-5-amino-4-imidazolecarboxamide formyltransferase, EC 2.1.2.3
   10-formyltetrahydrofolate(2-) + 5-amino-1-(5-phospho-D-ribosyl)imidazole-4-carboxamide(2-) <=> 5-formamido-1-(5-phospho-D-ribosyl)imidazole-4-carboxamide(2-) + (6S)-5,6,7,8-tetrahydrofolate  (intracellular)
   Genes: SSA_0035 or SSA_0033 or SSA_0432 or SSA_1200 or MetaCyc_GHEN_55_MONOMER

49. 5-formaminoimidazole-4-carboxamide-1-beta-D-ribofuranosyl 5'-monophosphate synthetase, EC 6.3.4.-
   ATP + 5-amino-1-(5-phospho-D-ribosyl)imidazole-4-carboxamide(2-) + formate <=> 5-formamido-1-(5-phospho-D-ribosyl)imidazole-4-carboxamide(2-) + ADP + phosphate  (intracellular)
   Genes: SSA_0035

50. 10-Formyltetrahydrofolate:5'-phosphoribosylglycinamide formyltransferase, EC 2.1.2.2
   H(+) + N(2)-formyl-N(1)-(5-phospho-D-ribosyl)glycinamide(2-) + (6S)-5,6,7,8-tetrahydrofolate <=> 10-formyltetrahydrofolate(2-) + N(1)-(5-phospho-D-ribosyl)glycinamide(1-)  (intracellular)
   Genes: SSA_0033 or SSA_0035 or SSA_0432 or SSA_1200 or MetaCyc_GHEN_53_MONOMER

51. 5-Phospho-D-ribosylamine:glycine ligase (ADP-forming), EC 6.3.4.13
   H(+) + N(1)-(5-phospho-D-ribosyl)glycinamide(1-) + ADP + phosphate <=> glycine + ATP + 5-phosphonato-D-ribosylaminium(1-)  (intracellular)
   Genes: SSA_0037 or MetaCyc_GHEN_57_MONOMER

52. 5-Formiminotetrahydrofolate:glycine N-formiminotransferase, EC 2.1.2.4
   glycine + 5-formimidoyltetrahydrofolate(2-) <=> N-formimidoylglycine zwitterion + (6S)-5,6,7,8-tetrahydrofolate  (intracellular)
   Genes: SSA_0434 or MetaCyc_GHEN_2139_MONOMER

53. 5'-Inosinate phosphoribohydrolase, EC 3.2.2.12
   hypoxanthine + D-ribose 5-phosphate <=> IMP(2-) + H2O  (intracellular)
   Genes: SSA_0014

54. XMP:pyrophosphate phosphoribosyltransferase, EC 2.4.2.22, 2.4.2.8
   9H-xanthine + 5-phosphoribosyl diphosphate <=> diphosphate(3-) + 5'-xanthylate(2-)  (intracellular)
   Genes: SSA_0014 or SSA_1134 or MetaCyc_GHEN_1116_MONOMER

55. GMP:diphosphate 5-phospho-alpha-D-ribosyltransferase, EC 2.4.2.22, 2.4.2.7, 2.4.2.8
   guanine + 5-phosphoribosyl diphosphate <=> diphosphate(3-) + GMP(3-)  (intracellular)
   Genes: SSA_0014 or SSA_1134 or SSA_1421 or MetaCyc_GHEN_13_MONOMER

56. Guanosine 5'-monophosphate phosphohydrolase, EC 3.1.3.1, 3.1.3.2, 3.1.3.25, 3.1.3.31, 3.1.3.5, 3.1.3.6, 3.6.1.11
   guanosine + phosphate <=> GMP(3-) + H2O  (intracellular)
   Genes: SSA_1234 or MetaCyc_GHEN_1213_MONOMER

57. GTP diphosphohydrolase (diphosphate-forming), EC 3.5.4.25, 3.6.1.19, 3.6.1.55, 3.6.1.8, 3.6.1.9
   H2O + GTP <=> H(+) + diphosphate(3-) + GMP(3-)  (intracellular)
   Genes: SSA_1783

58. P1,P4-bis(5'-guanosyl)-tetraphosphate guanylylhydrolase, EC 3.6.1.17
   2 H(+) + GMP(3-) + GTP <=> P(1),P(4)-bis(5'-guanosyl) tetraphosphate(4-) + H2O  (intracellular)
   Genes: MetaCyc_GHEN_1876_MONOMER

59. XTP pyrophosphohydrolase, EC 3.6.1.-, 3.6.1.19
   H(+) + diphosphate(3-) + 5'-xanthylate(2-) <=> XTP(3-) + H2O  (intracellular)
   Genes: SSA_1783

60. 2'-Deoxyinosine-5'-triphosphate pyrophosphohydrolase, EC 3.6.1.-, 3.6.1.19
   dITP + H2O <=> H(+) + diphosphate(3-) + dIMP  (intracellular)
   Genes: SSA_1783

61. 1-(5'-Phosphoribosyl)-5-amino-4-imidazolecarboxamide:pyrophosphate phosphoribosyltransferase, EC 2.4.2.7
   5-phosphoribosyl diphosphate + 5-amino-4-imidazolecarboxyamide <=> diphosphate(3-) + 5-amino-1-(5-phospho-D-ribosyl)imidazole-4-carboxamide(2-)  (intracellular)
   Genes: SSA_1421

62. 1-(5'-Phosphoribosyl)-5-amino-4-(N-succinocarboxamide)-imidazole AMP-lyase, EC 4.3.2.2
   (2S)-2-[5-amino-1-(5-O-phosphonato-beta-D-ribosyl)imidazole-4-carboxamido]succinate <=> 5-amino-1-(5-phospho-D-ribosyl)imidazole-4-carboxamide(2-) + fumarate(2-)  (intracellular)
   Genes: SSA_0046 or MetaCyc_GHEN_65_MONOMER

63. guanosine-3',5'-bis(diphosphate) 3'-diphosphohydrolase, EC 3.1.7.2
   H(+) + guanosine 3',5'-bis(diphosphate) + H2O <=> diphosphate(3-) + GDP(2-)  (intracellular)
   Genes: MetaCyc_GHEN_280_MONOMER

64. ATP:GDP phosphotransferase, EC 2.7.4.6, 2.7.4.8
   H(+) + GTP + ADP <=> ATP + GDP(2-)  (intracellular)
   Genes: SSA_0848

65. GTP phosphohydrolase, EC 3.6.1.15, 3.6.1.3, 3.6.1.5, 3.6.5.-, 3.6.5.1, 3.6.5.2, 3.6.5.3, 3.6.5.4, 3.6.5.5, 3.6.5.6, 3.6.5.n1
   H(+) + H2O + GTP <=> H(+) + GDP(2-) + phosphate  (intracellular)
   Genes: MetaCyc_GHEN_782_MONOMER or MetaCyc_GHEN_809_MONOMER or MetaCyc_GHEN_1996_MONOMER or MetaCyc_GHEN_2089_MONOMER or MetaCyc_GHEN_1492_MONOMER or MetaCyc_GHEN_2079_MONOMER or MetaCyc_GHEN_1146_MONOMER

66. Xanthosine 5'-phosphate phosphohydrolase, EC 3.1.3.5
   H2O + 5'-xanthylate(2-) <=> xanthosine + phosphate  (intracellular)
   Genes: SSA_1234 or MetaCyc_GHEN_1213_MONOMER

67. Xanthosine:orthophosphate ribosyltransferase, EC 2.4.2.-, 2.4.2.1
   9H-xanthine + alpha-D-ribose 1-phosphate(2-) <=> xanthosine + phosphate  (intracellular)
   Genes: SSA_1258 or SSA_1259 or MetaCyc_GHEN_1237_MONOMER or MetaCyc_GHEN_1238_MONOMER

68. inosine:phosphate alpha-D-ribosyltransferase, EC 2.4.2.1, 2.4.2.15, 2.4.2.44
   hypoxanthine + alpha-D-ribose 1-phosphate(2-) <=> inosine + phosphate  (intracellular)
   Genes: SSA_1258 or SSA_1259 or MetaCyc_GHEN_1237_MONOMER or MetaCyc_GHEN_1238_MONOMER

69. Guanine aminohydrolase, EC 3.5.4.3
   H(+) + H2O + guanine <=> NH4(+) + 9H-xanthine  (intracellular)
   Genes: MetaCyc_GHEN_401_MONOMER

70. R02141, EC 3.5.2.-
   H(+) + 4-ureido-5-imidazole carboxylate <=> 9H-xanthine + H2O  (intracellular)

71. ATP:D-ribose-5-phosphate diphosphotransferase, EC 2.7.6.1
   H(+) + AMP + 5-phosphoribosyl diphosphate <=> ATP + D-ribose 5-phosphate  (intracellular)
   Genes: SSA_0020 or SSA_1212 or MetaCyc_GHEN_42_MONOMER or MetaCyc_GHEN_1189_MONOMER

72. D-Ribose 1,5-phosphomutase, EC 5.4.2.2, 5.4.2.7
   alpha-D-ribose 1-phosphate(2-) <=> D-ribose 5-phosphate  (intracellular)
   Genes: SSA_1260 or SSA_1204 or MetaCyc_GHEN_1239_MONOMER

73. ADP-ribose ribophosphohydrolase, EC 3.6.1.-, 3.6.1.13, 3.6.1.21, 3.6.1.53
   H2O + ADP-D-ribose <=> 2 H(+) + AMP + D-ribose 5-phosphate  (intracellular)
   Genes: SSA_1641 or MetaCyc_GHEN_2162_MONOMER or MetaCyc_GHEN_1607_MONOMER

74. 1-(5-Phosphoribosyl)-5-amino-4-carboxyimidazole:L-aspartate ligase (ADP-forming), EC 6.3.2.6
   H(+) + (2S)-2-[5-amino-1-(5-O-phosphonato-beta-D-ribosyl)imidazole-4-carboxamido]succinate + ADP + phosphate <=> ATP + L-aspartate(1-) + 5-amino-1-(5-phosphonato-D-ribosyl)imidazole-4-carboxylate  (intracellular)
   Genes: SSA_0028 or MetaCyc_GHEN_49_MONOMER

75. 5-carboxyamino-1-(5-phospho-D-ribosyl)imidazole carboxymutase, EC 5.4.99.18
   5-amino-1-(5-phosphonato-D-ribosyl)imidazole-4-carboxylate <=> 5-carboxylatoamino-1-(5-O-phosphonato-D-ribosyl)imidazole(3-)  (intracellular)
   Genes: SSA_0039 or MetaCyc_GHEN_58_MONOMER

76. ATP:AMP phosphotransferase, EC 2.7.4.3
   AMP + ATP <=> 2 ADP  (intracellular)
   Genes: SSA_0128 or MetaCyc_GHEN_143_MONOMER

77. 2',3'-Cyclic GMP 3'-nucleotidohydrolase, EC 3.1.4.16
   H2O + 2',3'-cyclic GMP <=> H(+) + 3'-GMP  (intracellular)
   Genes: SSA_0243

78. Guanosine 3'-phosphate phosphohydrolase, EC 3.1.3.6
   H2O + 3'-GMP <=> guanosine + phosphate  (intracellular)
   Genes: SSA_0243

79. guanosine:phosphate alpha-D-ribosyltransferase, EC 2.4.2.1, 2.4.2.15
   guanine + alpha-D-ribose 1-phosphate(2-) <=> guanosine + phosphate  (intracellular)
   Genes: SSA_1258 or SSA_1259 or MetaCyc_GHEN_1237_MONOMER or MetaCyc_GHEN_1238_MONOMER

80. 2',3'-Cyclic AMP 3'-nucleotidohydrolase, EC 3.1.4.16
   H2O + 2',3'-cyclic AMP <=> H(+) + 3'-AMP  (intracellular)
   Genes: SSA_0243

81. adenosine 3'-phosphate phosphohydrolase, EC 3.1.3.1, 3.1.3.2, 3.1.3.25, 3.1.3.31, 3.1.3.5, 3.1.3.6, 3.1.30.1, 3.1.4.16, 3.6.1.1, 3.6.1.11
   adenosine + phosphate <=> 3'-AMP + H2O  (intracellular)
   Genes: SSA_0243

82. ATP phosphohydrolase, EC 3.6.3.6
   H2O + ATP <=> H(+) + ADP + phosphate  (intracellular)
   Genes: SSA_0085 or SSA_0086 or SSA_0087 or SSA_0088 or SSA_0089 or SSA_0091 or SSA_0092 or SSA_0093 or MetaCyc_GHEN_97_MONOMER or MetaCyc_GHEN_713_MONOMER or MetaCyc_GHEN_1811_MONOMER or MetaCyc_GHEN_2040_MONOMER or MetaCyc_GHEN_1349_MONOMER or MetaCyc_GHEN_1350_MONOMER or MetaCyc_GHEN_1378_MONOMER

83. ATP:ADP phosphatransferase, EC 2.4.2.12, 2.7.4.6, 3.6.4.10
   ATP + ADP <=> ATP + ADP  (intracellular)
   Genes: SSA_0848

84. ATP:adenosine 5'-phosphotransferase, EC 2.7.1.20, 2.7.1.74
   H(+) + AMP + ADP <=> adenosine + ATP  (intracellular)
   Genes: SSA_1234

85. Adenosine 5'-monophosphate phosphohydrolase, EC 3.1.3.1, 3.1.3.2, 3.1.3.31, 3.1.3.5, 3.1.3.6, 3.6.1.11, 3.6.1.5, 3.6.1.9
   adenosine + phosphate <=> AMP + H2O  (intracellular)
   Genes: SSA_1234 or MetaCyc_GHEN_1213_MONOMER

86. Adenosine:phosphate alpha-D-ribosyltransferase, EC 2.4.2.1, 2.4.2.28
   adenosine + phosphate <=> adenine + alpha-D-ribose 1-phosphate(2-)  (intracellular)
   Genes: SSA_1258 or SSA_1259 or MetaCyc_GHEN_1237_MONOMER or MetaCyc_GHEN_1238_MONOMER

87. Adenosine ribohydrolase, EC 3.2.2.1, 3.2.2.7, 3.2.2.8
   H2O + adenosine <=> adenine + beta-D-ribose  (intracellular)
   Genes: SSA_1258 or SSA_1259

88. Carbamoyl-phosphate:oxamate carbamoyltransferase, EC 2.1.3.5
   oxalurate + phosphate <=> carbamoyl phosphate(2-) + oxamate  (intracellular)

89. (S)-Ureidoglycolate:NADP+ oxidoreductase, EC 1.1.1.154
   H(+) + oxalurate + NADPH <=> (-)-ureidoglycolate + NADP(+)  (intracellular)

90. guanosine 3'-diphosphate 5'-triphosphate 5'-phosphohydrolase, EC 3.6.1.11, 3.6.1.40
   2 H(+) + guanosine 3',5'-bis(diphosphate) + phosphate <=> H(+) + guanosine 3'-diphosphate 5'-triphosphate + H2O  (intracellular)

91. ATP:GTP 3'-diphosphotransferase, EC 2.7.6.5
   H(+) + AMP + guanosine 3'-diphosphate 5'-triphosphate <=> ATP + GTP  (intracellular)
   Genes: SSA_0250 or SSA_1210 or SSA_1795 or MetaCyc_GHEN_280_MONOMER or MetaCyc_GHEN_1187_MONOMER or MetaCyc_GHEN_1756_MONOMER

Genes: SSA_0848, SSA_1012, SSA_1016, MetaCyc_GHEN_847_MONOMER, SSA_0020, SSA_1212, MetaCyc_GHEN_42_MONOMER, MetaCyc_GHEN_1189_MONOMER, SSA_1260, SSA_1204, MetaCyc_GHEN_1239_MONOMER, SSA_0768, SSA_0770, SSA_0031, MetaCyc_GHEN_51_MONOMER, SSA_0037, MetaCyc_GHEN_57_MONOMER, SSA_0033, SSA_0035, SSA_0432, SSA_1200, MetaCyc_GHEN_53_MONOMER, SSA_0032, MetaCyc_GHEN_52_MONOMER, MetaCyc_GHEN_55_MONOMER, SSA_0046, MetaCyc_GHEN_65_MONOMER, SSA_0028, MetaCyc_GHEN_49_MONOMER, SSA_2049, SSA_0132, SSA_0176, SSA_0177, SSA_1850, SSA_1996, SSA_2230, SSA_0002, SSA_0100, SSA_0720, SSA_0846, SSA_0997, SSA_1721, SSA_2066, MetaCyc_GHEN_770_MONOMER, MetaCyc_GHEN_772_MONOMER, SSA_0128, MetaCyc_GHEN_143_MONOMER, SSA_2185, MetaCyc_GHEN_2154_MONOMER, SSA_1234, MetaCyc_GHEN_1213_MONOMER, SSA_1421, MetaCyc_GHEN_1395_MONOMER, SSA_1258, SSA_1259, MetaCyc_GHEN_1237_MONOMER, MetaCyc_GHEN_1238_MONOMER, SSA_2374, MetaCyc_GHEN_2336_MONOMER, SSA_1163, MetaCyc_GHEN_1142_MONOMER, MetaCyc_GHEN_802_MONOMER, MetaCyc_GHEN_2134_MONOMER, SSA_0014, MetaCyc_GHEN_13_MONOMER, SSA_1134, MetaCyc_GHEN_1116_MONOMER, SSA_1851, MetaCyc_GHEN_1825_MONOMER, SSA_0250, SSA_1210, SSA_1795, MetaCyc_GHEN_280_MONOMER, MetaCyc_GHEN_1187_MONOMER, MetaCyc_GHEN_1756_MONOMER, SSA_0030, MetaCyc_GHEN_50_MONOMER, SSA_1783, SSA_0243, SSA_1641, MetaCyc_GHEN_2162_MONOMER, MetaCyc_GHEN_1607_MONOMER, SSA_0739, MetaCyc_GHEN_744_MONOMER, SSA_0040, MetaCyc_GHEN_59_MONOMER, SSA_0039, MetaCyc_GHEN_58_MONOMER, SSA_0085, SSA_0086, SSA_0087, SSA_0088, SSA_0089, SSA_0091, SSA_0092, SSA_0093, MetaCyc_GHEN_97_MONOMER, MetaCyc_GHEN_713_MONOMER, MetaCyc_GHEN_1811_MONOMER, MetaCyc_GHEN_2040_MONOMER, MetaCyc_GHEN_1349_MONOMER, MetaCyc_GHEN_1350_MONOMER, MetaCyc_GHEN_1378_MONOMER, SSA_0434, MetaCyc_GHEN_2139_MONOMER, MetaCyc_GHEN_782_MONOMER, MetaCyc_GHEN_809_MONOMER, MetaCyc_GHEN_1996_MONOMER, MetaCyc_GHEN_2089_MONOMER, MetaCyc_GHEN_1492_MONOMER, MetaCyc_GHEN_2079_MONOMER, MetaCyc_GHEN_1146_MONOMER, MetaCyc_GHEN_401_MONOMER, MetaCyc_GHEN_1876_MONOMER